AGORA2 Escherichia coli MP021552 12: O-glycan degradation
Organism: Escherichia coli MP021552 12
5 reactions and 3 genes.

1. GD1b synthase (GD1BS)
   CMP-N-acetyl-beta-neuraminate(2-) + ganglioside GM1 <-> CMP + GD1b + H+  (cytosol)
   Genes: WP_000347235.1 or ECMP02155212_RS23005

2. GD2 synthase (GD2S)
   N-Acetyl-D-galactosaminyl-1,4-beta-N-acetylneuraminyl-2,3-alpha-D- galactosyl-1,4-beta-D-glucosylceramide + CMP-N-acetyl-beta-neuraminate(2-) <-> CMP + GD2 + H+  (cytosol)
   Genes: WP_000347235.1 or ECMP02155212_RS23005

3. GQ1 synthase (GQ1S)
   CMP-N-acetyl-beta-neuraminate(2-) + GT1a <-> CMP + GQ1 + H+  (cytosol)
   Genes: WP_000347235.1 or ECMP02155212_RS23005

4. GT1b synthase (GT1BS)
   CMP-N-acetyl-beta-neuraminate(2-) + N-acetylneuraminosyl-D-galactosyl-N-acetyl-D-galactosaminyl-(N-acetylneuraminosyl)-D-galactosyl-D-glucosylceramide dianion <-> CMP + GT1b + H+  (cytosol)
   Genes: ECMP02155212_RS23005 or WP_000347235.1

5. Sialidase, Cytosol (Neu2) (NEU23)
   GT1b + H2O -> N-acetylneuraminate + GD1b  (cytosol)
   Genes: WP_001374179.1
   MetaNetX MNXR85310

Genes: WP_000347235.1, ECMP02155212_RS23005, WP_001374179.1